Pyruvate metabolism in Sulfolobus tokodaii (strain DSM 16993 / JCM 10545 / NBRC 100140 / 7)
Subsystem of Path2Models BMID000000141386, a genome-scale metabolic model of Sulfolobus tokodaii (strain DSM 16993 / JCM 10545 / NBRC 100140 / 7). It holds 25 reactions and 46 genes.
The model assigns no subsystems; reactions are grouped by the KEGG pathway of their KEGG reaction, so a group may be only a fragment of its pathway. Arrows are two-way because the pipeline did not curate directions.

1. Acetyl-CoA:acetyl-CoA C-acetyltransferase, EC 2.3.1.16, 2.3.1.9
   CoA + acetoacetyl-CoA(4-) <-> 2 acetyl-CoA(4-)  (intracellular)
   Genes: STK_RS00420 [ST0079] or STK_RS02940 [ST0514] or STK_RS10070 [ST1799] or STK_RS10075 [ST1800] or STK_RS13310 [ST2418]

2. pyruvate:ferredoxin 2-oxidoreductase (CoA-acetylating), EC 1.2.7.-, 1.2.7.1
   H(+) + CO(2) + reduced ferredoxin + acetyl-CoA(4-) <-> CoA + oxidized ferredoxin + pyruvate  (intracellular)
   Genes: STK_RS08545 [ST1531] or STK_RS08555 [ST1532] or STK_RS08560 [ST1533] or porB [ST1787] or STK_RS10000 [ST1788] or STK_RS03845 [ST0687] or STK_RS08320 [ST1487] or STK_RS10380 [ST1865] or STK_RS10450 [ST1879]

3. ATP:pyruvate 2-O-phosphotransferase, EC 2.7.1.40
   pyruvate + ATP <-> H(+) + ADP + phosphoenolpyruvate  (intracellular)
   Genes: pyk [ST1617] or ndk [ST0280] or ppsA [ST1235]

4. GTP:oxaloacetate carboxy-lyase (adding GTP;phosphoenolpyruvate-forming), EC 4.1.1.32
   H(+) + oxaloacetate + GTP <-> CO(2) + GDP(2-) + phosphoenolpyruvate  (intracellular)
   Genes: STK_RS05870 [ST1058] or ppcA [ST2101]

5. ITP:oxaloacetate carboxy-lyase (adding ITP; phosphoenolpyruvate-forming), EC 4.1.1.32, 4.1.1.49
   H(+) + CO(2) + phosphoenolpyruvate + IDP <-> ITP(3-) + oxaloacetate  (intracellular)
   Genes: STK_RS05870 [ST1058] or ppcA [ST2101]

6. (S)-malate:NAD+ oxidoreductase, EC 1.1.1.299, 1.1.1.37, 1.1.1.38
   H(+) + NADH(2-) + oxaloacetate <-> NAD(+) + (S)-malate  (intracellular)
   Genes: STK_RS10125 [ST1811]

7. (S)-malate hydro-lyase (fumarate-forming), EC 4.2.1.2
   H2O + fumarate(2-) <-> (S)-malate  (intracellular)
   Genes: STK_RS11225 [ST2023]

8. (S)-malate:NAD+ oxidoreductase (decarboxylating), EC 1.1.1.38, 1.1.1.39, 1.1.1.40, 4.1.1.3
   NAD(+) + (S)-malate <-> NADH(2-) + CO(2) + pyruvate  (intracellular)
   Genes: STK_RS00595 [ST0114] or STK_RS01555 [ST0278]

9. phosphate:oxaloacetate carboxy-lyase (adding phosphate;phosphoenolpyruvate-forming), EC 4.1.1.31
   H(+) + oxaloacetate + phosphate <-> CO(2) + H2O + phosphoenolpyruvate  (intracellular)
   Genes: ppcA [ST2101] or STK_RS05870 [ST1058]

10. pyruvate:thiamin diphosphate acetaldehydetransferase (decarboxylating), EC 1.2.4.1, 2.2.1.6, 4.1.1.1
   H(+) + H(+) + pyruvate + Thiamine diphosphate <-> CO(2) + 2-Hydroxyethyl-ThPP  (intracellular)
   Genes: STK_RS08105 [ST1447] or STK_RS13270 [ST2410] or STK_RS03845 [ST0687] or STK_RS08320 [ST1487] or STK_RS10380 [ST1865] or STK_RS10450 [ST1879] or STK_RS08545 [ST1531] or STK_RS08555 [ST1532] or STK_RS08560 [ST1533] or porB [ST1787] or STK_RS10000 [ST1788]

11. R03270, EC 1.2.4.1
   H(+) + [Dihydrolipoyllysine-residue acetyltransferase] S-acetyldihydrolipoyllysine + Thiamine diphosphate <-> 2-Hydroxyethyl-ThPP + Enzyme N6-(lipoyl)lysine  (intracellular)
   Genes: STK_RS03845 [ST0687] or STK_RS08320 [ST1487] or STK_RS10380 [ST1865] or STK_RS10450 [ST1879] or STK_RS08545 [ST1531] or STK_RS08555 [ST1532] or STK_RS08560 [ST1533] or porB [ST1787] or STK_RS10000 [ST1788]

12. enzyme N6-(dihydrolipoyl)lysine:NAD+ oxidoreductase, EC 1.8.1.4
   H(+) + NADH(2-) + Enzyme N6-(lipoyl)lysine <-> dihydrolipoylprotein + NAD(+)  (intracellular)
   Genes: STK_RS03845 [ST0687] or STK_RS08320 [ST1487] or STK_RS10380 [ST1865] or STK_RS10450 [ST1879] or STK_RS12710 [ST2298] or STK_RS12715 [ST2300] or STK_RS13395 [ST2433] or STK_RS13400 [ST2435] or STK_RS08545 [ST1531] or STK_RS08555 [ST1532] or STK_RS08560 [ST1533] or porB [ST1787] or STK_RS10000 [ST1788]

13. acetyl-CoA:enzyme N6-(dihydrolipoyl)lysine S-acetyltransferase, EC 2.3.1.12
   dihydrolipoylprotein + acetyl-CoA(4-) <-> CoA + [Dihydrolipoyllysine-residue acetyltransferase] S-acetyldihydrolipoyllysine  (intracellular)
   Genes: STK_RS03845 [ST0687] or STK_RS08320 [ST1487] or STK_RS10380 [ST1865] or STK_RS10450 [ST1879] or STK_RS08545 [ST1531] or STK_RS08555 [ST1532] or STK_RS08560 [ST1533] or porB [ST1787] or STK_RS10000 [ST1788]

14. ATP:oxaloacetate carboxy-lyase (transphosphorylating;phosphoenolpyruvate-forming), EC 4.1.1.49
   CO(2) + ADP + phosphoenolpyruvate <-> ATP + oxaloacetate  (intracellular)
   Genes: STK_RS05870 [ST1058] or ppcA [ST2101]

15. (S)-malate:NADP+ oxidoreductase, EC 1.1.1.299, 1.1.1.82
   H(+) + oxaloacetate + NADPH <-> NADP(+) + (S)-malate  (intracellular)
   Genes: STK_RS10125 [ST1811]

16. ATP:pyruvate,water phosphotransferase, EC 2.7.9.2
   H2O + pyruvate + ATP <-> 2 H(+) + AMP + phosphoenolpyruvate + phosphate  (intracellular)
   Genes: ppsA [ST1235] or pyk [ST1617]

17. NTP:pyruvate O2-phosphotransferase, EC 2.7.1.40
   pyruvate + ribonucleoside triphosphate <-> ribonucleoside diphosphate + phosphoenolpyruvate  (intracellular)
   Genes: pyk [ST1617] or ppsA [ST1235]

18. Acetyl-CoA:formate C-acetyltransferase, EC 1.97.1.4, 2.3.1.54
   CoA + pyruvate <-> acetyl-CoA(4-) + formate  (intracellular)
   Genes: STK_RS03845 [ST0687] or STK_RS08320 [ST1487] or STK_RS08545 [ST1531] or STK_RS08555 [ST1532] or STK_RS08560 [ST1533] or porB [ST1787] or STK_RS10000 [ST1788] or STK_RS10380 [ST1865] or STK_RS10450 [ST1879]

19. acetyl-CoA:3-methyl-2-oxobutanoate C-acetyltransferase (thioester-hydrolysing, carboxymethyl-forming), EC 2.3.3.13, 4.1.3.12
   H2O + acetyl-CoA(4-) + 3-methyl-2-oxobutanoate <-> H(+) + CoA + (2S)-2-isopropylmalate(2-)  (intracellular)
   Genes: STK_RS03065 [ST0538] or lysS [ST1301] or cimA [ST2203]

20. acetyl adenylate:CoA acetyltransferase, EC 6.2.1.1
   H(+) + AMP + acetyl-CoA(4-) <-> CoA + acetyl AMP  (intracellular)
   Genes: STK_RS00280 [ST0050] or acs [ST0730] or STK_RS06570 [ST1190] or STK_RS10055 [ST1796] or STK_RS10095 [ST1803] or acs [ST2019] or STK_RS11830 [ST2139] or STK_RS14105 [ST2575]

21. ATP:acetate adenylyltransferase, EC 6.2.1.1
   H(+) + acetate + ATP <-> diphosphate(3-) + acetyl AMP  (intracellular)
   Genes: STK_RS00280 [ST0050] or acs [ST0730] or STK_RS06570 [ST1190] or STK_RS10055 [ST1796] or STK_RS10095 [ST1803] or acs [ST2019] or STK_RS11830 [ST2139] or STK_RS14105 [ST2575]

22. Acetyl-CoA:carbon-dioxide ligase (ADP-forming), EC 6.4.1.2
   H(+) + malonyl-CoA(5-) + ADP + phosphate <-> acetyl-CoA(4-) + ATP + bicarbonate  (intracellular)
   Genes: STK_RS03345 [ST0591] or STK_RS03350 [ST0592] or STK_RS03355 [ST0593]

23. Acetate:CoA ligase (ADP-forming), EC 6.2.1.13
   CoA + acetate + ATP <-> acetyl-CoA(4-) + ADP + phosphate  (intracellular)
   Genes: STK_RS00280 [ST0050] or acs [ST0730] or STK_RS06570 [ST1190] or STK_RS10055 [ST1796] or STK_RS10095 [ST1803] or acs [ST2019] or STK_RS11830 [ST2139] or STK_RS14105 [ST2575]

24. Acetyl phosphate phosphohydrolase, EC 3.6.1.7
   H2O + acetyl phosphate(2-) <-> H(+) + acetate + phosphate  (intracellular)
   Genes: STK_RS06820 [STS137]

25. Succinate:ubiquinone oxidoreductase, EC 1.3.5.1
   succinate(2-) + Ubiquinone <-> Ubiquinol + fumarate(2-)  (intracellular)
   Genes: STK_RS02850 [ST0497] or STK_RS02855 [ST0498] or STK_RS02860 [ST0499]

Genes: pyk, ndk, ppsA, STK_RS03845, STK_RS08320, STK_RS10380, STK_RS10450, STK_RS12710, STK_RS12715, STK_RS13395, STK_RS13400, STK_RS08545, STK_RS08555, STK_RS08560, porB, STK_RS10000, STK_RS05870, ppcA, STK_RS11225, STK_RS10125, STK_RS00420, STK_RS02940, STK_RS10070, STK_RS10075, STK_RS13310, STK_RS03065, lysS, cimA, STK_RS00595, STK_RS01555, STK_RS00280, acs, STK_RS06570, STK_RS10055, STK_RS10095, STK_RS11830, STK_RS14105, STK_RS06820, STK_RS03345, STK_RS03350, STK_RS03355, STK_RS08105, STK_RS13270, STK_RS02850, STK_RS02855, STK_RS02860